Transport, Inner Membrane in an organism or community that the file does not name (part 1 of 2)
Subsystem of SRR9275346.asm1 (Gibbons-Lab/2021_microbiome_course_data), a genome-scale metabolic model of an organism or community that the file does not name. It holds 188 reactions and 99 genes.
The model file names no subsystems; reactions are grouped by the subsystem or pathway that their identifiers have in BiGG, VMH, KEGG or MetaCyc, so a group may be only a fragment of its pathway.

- 1,2-Diacyl-sn-glycerol (ditetradecanoyl, n-C14:0) [periplasm] → 1,2-Diacyl-sn-glycerol (ditetradecanoyl, n-C14:0) [cytosol]. 1,2 diacylglycerol transport via flipping (periplasm to cytoplasm, n-C14:0), no gene assigned.
- 1,2-Diacyl-sn-glycerol (ditetradec-7-enoyl, n-C14:1) [periplasm] → 1,2-Diacyl-sn-glycerol (ditetradec-7-enoyl, n-C14:1) [cytosol]. 1,2 diacylglycerol transport via flipping (periplasm to cytoplasm, n-C14:1), no gene assigned.
- 1,2-Diacyl-sn-glycerol (dihexadecanoyl, n-C16:0) [periplasm] → 1,2-Diacyl-sn-glycerol (dihexadecanoyl, n-C16:0) [cytosol]. 1,2 diacylglycerol transport via flipping (periplasm to cytoplasm, n-C16:0), no gene assigned.
- 1,2-Diacyl-sn-glycerol (dihexadec-9-enoyl, n-C16:1) [periplasm] → 1,2-Diacyl-sn-glycerol (dihexadec-9-enoyl, n-C16:1) [cytosol]. 1,2 diacylglycerol transport via flipping (periplasm to cytoplasm, n-C16:1), no gene assigned.
- 1,2-Diacyl-sn-glycerol (dioctadecanoyl, n-C18:0) [periplasm] → 1,2-Diacyl-sn-glycerol (dioctadecanoyl, n-C18:0) [cytosol]. 1,2 diacylglycerol transport via flipping (periplasm to cytoplasm, n-C18:0), no gene assigned.
- 1,2-Diacyl-sn-glycerol (dioctadec-11-enoyl, n-C18:1) [periplasm] → 1,2-Diacyl-sn-glycerol (dioctadec-11-enoyl, n-C18:1) [cytosol]. 1,2 diacylglycerol transport via flipping (periplasm to cytoplasm, n-C18:1), no gene assigned.
- (R)-Propane-1,2-diol [periplasm] ⇌ (R)-Propane-1,2-diol [cytosol]. (R)-Propane-1,2-diol facilitated transport (periplasm), encoded by k141_625_20.
- 2,5-diketo-D-gluconate [periplasm] + H+ [periplasm] → 2,5-diketo-D-gluconate [cytosol] + H+ [cytosol]. 2 5 diketo D gluconate transport via proton symport  reversible  periplasm, no gene assigned.
- 2-Acyl-sn-glycero-3-phosphoethanolamine (n-C12:0) [periplasm] → 2-Acyl-sn-glycero-3-phosphoethanolamine (n-C12:0) [cytosol]. 2-Acyl-sn-glycero-3-phosphoethanolamine (n-C12:0) transporter via facilitated diffusion (periplasm), no gene assigned.
- 2-Acyl-sn-glycero-3-phosphoethanolamine (n-C14:0) [periplasm] → 2-Acyl-sn-glycero-3-phosphoethanolamine (n-C14:0) [cytosol]. 2-Acyl-sn-glycero-3-phosphoethanolamine (n-C14:0) transporter via facilitated diffusion (periplasm), no gene assigned.
- 2-Acyl-sn-glycero-3-phosphoethanolamine (n-C14:1) [periplasm] → 2-Acyl-sn-glycero-3-phosphoethanolamine (n-C14:1) [cytosol]. 2-Acyl-sn-glycero-3-phosphoethanolamine (n-C14:1) transporter via facilitated diffusion (periplasm), no gene assigned.
- 2-Acyl-sn-glycero-3-phosphoethanolamine (n-C16:0) [periplasm] → 2-Acyl-sn-glycero-3-phosphoethanolamine (n-C16:0) [cytosol]. 2-Acyl-sn-glycero-3-phosphoethanolamine (n-C16:0) transporter via facilitated diffusion (periplasm), no gene assigned.
- 2-Acyl-sn-glycero-3-phosphoethanolamine (n-C16:1) [periplasm] → 2-Acyl-sn-glycero-3-phosphoethanolamine (n-C16:1) [cytosol]. 2-Acyl-sn-glycero-3-phosphoethanolamine (n-C16:1) transporter via facilitated diffusion (periplasm), no gene assigned.
- 2-Acyl-sn-glycero-3-phosphoethanolamine (n-C18:0) [periplasm] → 2-Acyl-sn-glycero-3-phosphoethanolamine (n-C18:0) [cytosol]. 2-Acyl-sn-glycero-3-phosphoethanolamine (n-C18:0) transporter via facilitated diffusion (periplasm), no gene assigned.
- 2-Acyl-sn-glycero-3-phosphoethanolamine (n-C18:1) [periplasm] → 2-Acyl-sn-glycero-3-phosphoethanolamine (n-C18:1) [cytosol]. 2-Acyl-sn-glycero-3-phosphoethanolamine (n-C18:1) transporter via facilitated diffusion (periplasm), no gene assigned.
- 2-Acyl-sn-glycero-3-phosphoglycerol (n-C12:0) [periplasm] → 2-Acyl-sn-glycero-3-phosphoglycerol (n-C12:0) [cytosol]. 2-Acyl-sn-glycero-3-phosphoglycerol (n-C12:0) transporter via facilitated diffusion (periplasm), no gene assigned.
- 2-Acyl-sn-glycero-3-phosphoglycerol (n-C14:0) [periplasm] → 2-Acyl-sn-glycero-3-phosphoglycerol (n-C14:0) [cytosol]. 2-Acyl-sn-glycero-3-phosphoglycerol (n-C14:0) transporter via facilitated diffusion (periplasm), no gene assigned.
- 2-Acyl-sn-glycero-3-phosphoglycerol (n-C14:1) [periplasm] → 2-Acyl-sn-glycero-3-phosphoglycerol (n-C14:1) [cytosol]. 2-Acyl-sn-glycero-3-phosphoglycerol (n-C14:1) transporter via facilitated diffusion (periplasm), no gene assigned.
- 2-Acyl-sn-glycero-3-phosphoglycerol (n-C16:0) [periplasm] → 2-Acyl-sn-glycero-3-phosphoglycerol (n-C16:0) [cytosol]. 2-Acyl-sn-glycero-3-phosphoglycerol (n-C16:0) transporter via facilitated diffusion (periplasm), no gene assigned.
- 2-Acyl-sn-glycero-3-phosphoglycerol (n-C16:1) [periplasm] → 2-Acyl-sn-glycero-3-phosphoglycerol (n-C16:1) [cytosol]. 2-Acyl-sn-glycero-3-phosphoglycerol (n-C16:1) transporter via facilitated diffusion (periplasm), no gene assigned.
- 2-Acyl-sn-glycero-3-phosphoglycerol (n-C18:0) [periplasm] → 2-Acyl-sn-glycero-3-phosphoglycerol (n-C18:0) [cytosol]. 2-Acyl-sn-glycero-3-phosphoglycerol (n-C18:0) transporter via facilitated diffusion (periplasm), no gene assigned.
- 2-Acyl-sn-glycero-3-phosphoglycerol (n-C18:1) [periplasm] → 2-Acyl-sn-glycero-3-phosphoglycerol (n-C18:1) [cytosol]. 2-Acyl-sn-glycero-3-phosphoglycerol (n-C18:1) transporter via facilitated diffusion (periplasm), no gene assigned.
- 5-Dehydro-D-gluconate [periplasm] + H+ [periplasm] → 5-Dehydro-D-gluconate [cytosol] + H+ [cytosol]. 5-Dehydro-D-gluconate transport via proton symport, reversible (periplasm), encoded by k141_848_220.
- 4-Aminobutanoate [periplasm] + H+ [periplasm] → 4-Aminobutanoate [cytosol] + H+ [cytosol]. 4-aminobutyrate transport in via proton symport (periplasm), encoded by k141_392_45.
- N-Acetyl-D-glucosamine [periplasm] + Phosphoenolpyruvate [cytosol] → N-Acetyl-D-glucosamine 6-phosphate [cytosol] + Pyruvate [cytosol]. N-Acetyl-D-glucosamine transport via PEP:Pyr PTS  (periplasm), encoded by k141_129_1 or k141_848_192 or (k141_129_1 and k141_848_192) or (k141_392_113 and k141_848_192).
- Adenine [periplasm] + H+ [periplasm] → Adenine [cytosol] + H+ [cytosol]. Adenine transport via proton symport (reversible) (periplasm), encoded by k141_392_31 or k141_456_124.
- Adenosine [periplasm] + H+ [periplasm] → Adenosine [cytosol] + H+ [cytosol]. Adenosine transport in via proton symport (periplasm), no gene assigned.
- D-Alanyl-D-alanine [periplasm] + ATP [cytosol] + H2O [cytosol] → ADP [cytosol] + D-Alanyl-D-alanine [cytosol] + H+ [cytosol] + Phosphate [cytosol]. D-alanyl-D-alanine (DalaDala) transport via ABC system (periplasm), encoded by (k141_512_188 and k141_711_314) or (k141_512_186 and k141_711_312 and k141_711_349) or (k141_512_186 and k141_512_190 and k141_711_312 and k141_711_349) or (k141_512_187 and k141_512_188 and k141_711_314 and k141_711_349) or (k141_512_187 and k141_512_190 and k141_711_311 and k141_711_312 and k141_711_349) or (k141_512_188 and k141_512_190 and k141_711_311 and k141_711_347 and k141_711_349) or (k141_512_190 and k141_711_311 and k141_711_312 and k141_711_347 and k141_711_349).
- L-Alanine [periplasm] + ATP [cytosol] + H2O [cytosol] → ADP [cytosol] + L-Alanine [cytosol] + H+ [cytosol] + Phosphate [cytosol]. L-alanine transport via ABC system (periplasm), encoded by (k141_512_225 and k141_512_226 and k141_512_227 and k141_512_228) or (k141_512_229 and k141_848_89 and k141_848_90 and k141_848_91 and k141_848_92).
- L-Alanine [periplasm] + H+ [periplasm] → L-Alanine [cytosol] + H+ [cytosol]. L-alanine transport in via proton symport (periplasm), encoded by k141_848_114.
- L-Aspartate [periplasm] + ATP [cytosol] + H2O [cytosol] → ADP [cytosol] + L-Aspartate [cytosol] + H+ [cytosol] + Phosphate [cytosol]. L-aspartate transport via ABC system (periplasm) (EC 3.6.3.21), encoded by (k141_512_169 and k141_512_83) or (k141_512_81 and k141_512_83) or (k141_512_168 and k141_512_81 and k141_512_83).
- L-Aspartate [periplasm] ⇌ L-Aspartate [cytosol]. L-aspartate uptake via facillitated diffusion, no gene assigned.
- Beta-Alanine [periplasm] + H+ [periplasm] → Beta-Alanine [cytosol] + H+ [cytosol]. Beta-alanine transport in via proton symport (periplasm), encoded by k141_848_114.
- ATP [cytosol] + Calcium [periplasm] + H2O [cytosol] → ADP [cytosol] + Calcium [cytosol] + H+ [cytosol] + Phosphate [cytosol]. Calcium transport via ABC system (periplasm) (EC 3.6.3.8), encoded by k141_661_13 or k141_711_305.
- Cellobiose [extracellular space] + Phosphoenolpyruvate [cytosol] → 6-Phospho-beta-D-glucosyl-(1,4)-D-glucose [cytosol] + Pyruvate [cytosol]. Cellobiose transport via PEPPyr PTS, encoded by k141_848_192 or (k141_381_2 and k141_848_192).
- ATP [cytosol] + Cys Gly [periplasm] + H2O [cytosol] → ADP [cytosol] + Cys Gly [cytosol] + H+ [cytosol] + Phosphate [cytosol]. L-Cysteinylglycine (Cys-Gly) transport via ABC system (periplasm), encoded by (k141_512_186 and k141_711_312 and k141_711_349) or (k141_512_186 and k141_512_190 and k141_711_312 and k141_711_349) or (k141_512_187 and k141_512_190 and k141_711_311 and k141_711_312 and k141_711_349) or (k141_512_188 and k141_512_190 and k141_711_311 and k141_711_347 and k141_711_349) or (k141_512_190 and k141_711_311 and k141_711_312 and k141_711_347 and k141_711_349).
- ATP [cytosol] + Choline [periplasm] + H2O [cytosol] → ADP [cytosol] + Choline [cytosol] + H+ [cytosol] + Phosphate [cytosol]. Choline transport via ABC system (periplasm), encoded by k141_456_59.
- CO2 [periplasm] ⇌ CO2 [cytosol]. CO2 transporter via diffusion (periplasm), spontaneous (no gene).
- ATP [cytosol] + Copper [periplasm] + H2O [cytosol] → ADP [cytosol] + Copper [cytosol] + H+ [cytosol] + Phosphate [cytosol]. Copper transport via ABC system (periplasm) (EC 3.6.3.4), encoded by k141_290_17 or k141_777_12.
- Cytidine [periplasm] + H+ [periplasm] → Cytidine [cytosol] + H+ [cytosol]. Cytidine transport in via proton symport (periplasm), no gene assigned.
- Carbon monoxide [periplasm] ⇌ Carbon monoxide [cytosol]. Co transport via diffusion (periplasm to cytosol), spontaneous (no gene).
- D-Alanine [periplasm] + ATP [cytosol] + H2O [cytosol] → ADP [cytosol] + D-Alanine [cytosol] + H+ [cytosol] + Phosphate [cytosol]. D-alanine transport via ABC peptide transporter, encoded by k141_512_225 and k141_512_226 and k141_512_227 and k141_512_228.
- D-Alanine [periplasm] + H+ [periplasm] → D-Alanine [cytosol] + H+ [cytosol]. D-alanine transport in via proton symport (periplasm), encoded by k141_848_114.
- H+ [periplasm] + D-Serine [periplasm] → H+ [cytosol] + D-Serine [cytosol]. D-serine transport in via proton symport (periplasm), encoded by k141_848_114.
- Ethanolamine [periplasm] + H+ [periplasm] → Ethanolamine [cytosol] + H+ [cytosol]. Ethanolamine transport in via proton symport, encoded by k141_512_179.
- Formaldehyde [periplasm] ⇌ Formaldehyde [cytosol]. Formaldehyde transport via diffusion (periplasm), spontaneous (no gene).
- Fe2+ [periplasm] + GTP [cytosol] + H2O [cytosol] → Fe2+ [cytosol] + GDP [cytosol] + H+ [cytosol] + Phosphate [cytosol]. Iron (II) transport via ABC system (GTP) (periplasm), encoded by k141_512_45.
- Iron (Fe3+) [periplasm] + GTP [cytosol] + H2O [cytosol] → Iron (Fe3+) [cytosol] + GDP [cytosol] + H+ [cytosol] + Phosphate [cytosol]. Iron (III) transport via ABC system (GTP) (periplasm), encoded by k141_512_45.
- ATP [cytosol] + Enterochelin [cytosol] + H2O [cytosol] → ADP [cytosol] + Enterochelin [periplasm] + H+ [cytosol] + Phosphate [cytosol]. Enterochelin transport2 via ABC system periplasm, encoded by k141_340_9.
- D-Fructose [periplasm] + Phosphoenolpyruvate [cytosol] → D-Fructose 6-phosphate [cytosol] + Pyruvate [cytosol]. Fructose transport via PEP:Pyr PTS (f6p generating) (periplasm), encoded by k141_318_1 or (k141_318_1 and k141_848_192).
- D-Fructose [periplasm] + Phosphoenolpyruvate [cytosol] → D-Fructose 1-phosphate [cytosol] + Pyruvate [cytosol]. D-fructose transport via PEP:Pyr PTS (periplasm), encoded by k141_848_192.
- ATP [cytosol] + Sn-Glycero-3-phosphoethanolamine [periplasm] + H2O [cytosol] → ADP [cytosol] + Sn-Glycero-3-phosphoethanolamine [cytosol] + H+ [cytosol] + Phosphate [cytosol]. Sn-glycerol-3-phosphoethanolamine transport via ABC system (periplasm), encoded by (k141_661_22 and k141_661_52) or (k141_661_22 and k141_661_53).
- ATP [cytosol] + Glycerophosphoglycerol [periplasm] + H2O [cytosol] → ADP [cytosol] + Glycerophosphoglycerol [cytosol] + H+ [cytosol] + Phosphate [cytosol]. Sn-glycerol-3-phosphoglycerol transport via ABC system (periplasm), encoded by (k141_661_22 and k141_661_52) or (k141_661_22 and k141_661_53).
- ATP [cytosol] + D-Galactose [periplasm] + H2O [cytosol] → ADP [cytosol] + D-Galactose [cytosol] + H+ [cytosol] + Phosphate [cytosol]. D-galactose transport via ABC system (periplasm) (EC 3.6.3.17), encoded by k141_456_74.
- D-Galactose [periplasm] + H+ [periplasm] → D-Galactose [cytosol] + H+ [cytosol]. D-galactose transport in via proton symport (periplasm), encoded by k141_340_11.
- D-Gluconate [periplasm] + H+ [periplasm] → D-Gluconate [cytosol] + H+ [cytosol]. D-gluconate transport via proton symport, reversible (periplasm), encoded by k141_848_220.
- ATP [cytosol] + D-Glucose [periplasm] + H2O [cytosol] → ADP [cytosol] + D-Glucose [cytosol] + H+ [cytosol] + Phosphate [cytosol]. D-glucose transport via ABC system (periplasm) (EC 3.6.3.17), encoded by k141_340_18 and k141_512_250 and k141_661_22.
- D-Glucose [periplasm] + Phosphoenolpyruvate [cytosol] → D-Glucose 6-phosphate [cytosol] + Pyruvate [cytosol]. D-glucose transport via PEP:Pyr PTS (periplasm), encoded by k141_318_1 or k141_848_192 or (k141_318_1 and k141_848_192).
- D-Glucose [periplasm] + H+ [periplasm] → D-Glucose [cytosol] + H+ [cytosol]. D-glucose transport in via proton symport (periplasm), encoded by k141_340_11 or k141_711_498.
- ATP [cytosol] + L-Glutamine [periplasm] + H2O [cytosol] → ADP [cytosol] + L-Glutamine [cytosol] + H+ [cytosol] + Phosphate [cytosol]. L-glutamine transport via ABC system (periplasm) (EC 3.6.3.21), encoded by (k141_512_197 and k141_512_85) or (k141_512_83 and k141_512_85).
- Glutarate [periplasm] + H+ [periplasm] → Glutarate [cytosol] + H+ [cytosol]. Glutarate reversible transport via symport  periplasm, no gene assigned.
- ATP [cytosol] + L-Glutamate [periplasm] + H2O [cytosol] → ADP [cytosol] + L-Glutamate [cytosol] + H+ [cytosol] + Phosphate [cytosol]. L-glutamate transport via ABC system (periplasm) (EC 3.6.3.21), encoded by (k141_512_169 and k141_512_83) or (k141_512_81 and k141_512_83) or (k141_512_168 and k141_512_81 and k141_512_83).
- ATP [cytosol] + Glycerol 3-phosphate [periplasm] + H2O [cytosol] → ADP [cytosol] + Glycerol 3-phosphate [cytosol] + H+ [cytosol] + Phosphate [cytosol]. Sn-Glycerol 3-phosphate transport via ABC system (periplasm) (EC 3.6.3.20), encoded by (k141_661_22 and k141_661_52) or (k141_661_22 and k141_661_53).
- Glycerol [cytosol] ⇌ Glycerol [periplasm]. Glycerol transport via channel (periplasm), encoded by k141_625_20 (can also be spontaneous).
- Guanine [periplasm] + H+ [periplasm] → Guanine [cytosol] + H+ [cytosol]. Guanine transport in via proton symport (periplasm), encoded by k141_392_31 or k141_456_124.
- Guanine [periplasm] ⇌ Guanine [cytosol]. Guanine transport via diffusion (periplasm), encoded by k141_392_31.
- H2O [periplasm] ⇌ H2O [cytosol]. H2O transport via diffusion (periplasm), spontaneous (no gene).
- Mercury charged 2 [periplasm] → Mercury charged 2 [cytosol]. Mercury  Hg2  transport via diffusion  periplasm to cytoplasm, no gene assigned.
- ATP [cytosol] + H2O [cytosol] + L-Histidine [periplasm] → ADP [cytosol] + H+ [cytosol] + L-Histidine [cytosol] + Phosphate [cytosol]. L-histidine transport via ABC system (periplasm) (EC 3.6.3.21), encoded by (k141_456_119 and k141_512_199) or (k141_456_119 and k141_512_80) or (k141_512_197 and k141_512_199) or (k141_456_119 and k141_512_199 and k141_512_80) or (k141_512_168 and k141_512_81 and k141_512_83) or (k141_512_197 and k141_512_199 and k141_512_80) or (k141_512_229 and k141_848_89 and k141_848_90 and k141_848_91 and k141_848_92).
- H+ [periplasm] + L-Histidine [periplasm] → H+ [cytosol] + L-Histidine [cytosol]. L-histidine reversible transport via proton symport (periplasm), encoded by k141_848_107.
- H+ [periplasm] + Hypoxanthine [periplasm] → H+ [cytosol] + Hypoxanthine [cytosol]. Hypoxanthine transport in via proton symport (periplasm), encoded by k141_392_31.
- Hypoxanthine [periplasm] ⇌ Hypoxanthine [cytosol]. Hypoxanthine transport (periplasm), encoded by k141_392_31.
- ATP [cytosol] + H2O [cytosol] + L-Isoleucine [periplasm] → ADP [cytosol] + H+ [cytosol] + L-Isoleucine [cytosol] + Phosphate [cytosol]. L-isoleucine transport via ABC system (periplasm), encoded by (k141_512_168 and k141_512_81 and k141_512_83) or (k141_512_225 and k141_512_226 and k141_512_227 and k141_512_228).
- H+ [periplasm] + L-Isoleucine [periplasm] → H+ [cytosol] + L-Isoleucine [cytosol]. L-isoleucine reversible transport via proton symport (periplasm), encoded by k141_648_1.
- ATP [cytosol] + H2O [cytosol] + L-Leucine [periplasm] → ADP [cytosol] + H+ [cytosol] + L-Leucine [cytosol] + Phosphate [cytosol]. L-leucine transport via ABC system (periplasm), encoded by (k141_512_168 and k141_512_81 and k141_512_83) or (k141_512_225 and k141_512_226 and k141_512_227 and k141_512_228) or (k141_512_229 and k141_848_89 and k141_848_90 and k141_848_91 and k141_848_92).
- H+ [periplasm] + L-Leucine [periplasm] → H+ [cytosol] + L-Leucine [cytosol]. L-leucine reversible transport via proton symport (periplasm), encoded by k141_648_1.
- ATP [cytosol] + H2O [cytosol] + Maltohexaose [periplasm] → ADP [cytosol] + H+ [cytosol] + Maltohexaose [cytosol] + Phosphate [cytosol]. Maltohexaose transport via ABC system (periplasm), encoded by (k141_340_18 and k141_512_250 and k141_661_22) or (k141_340_52 and k141_512_250 and k141_661_22) or (k141_340_52 and k141_661_22 and k141_661_53).
- ATP [cytosol] + H2O [cytosol] + Maltose [periplasm] → ADP [cytosol] + H+ [cytosol] + Maltose [cytosol] + Phosphate [cytosol]. Maltose transport via ABC system (periplasm) (EC 3.6.3.19), encoded by (k141_340_18 and k141_512_250 and k141_661_22) or (k141_340_52 and k141_512_250 and k141_661_22) or (k141_340_52 and k141_661_22 and k141_661_53).
- Maltose [periplasm] + Phosphoenolpyruvate [cytosol] → Maltose 6'-phosphate [cytosol] + Pyruvate [cytosol]. Maltose transport via PEP:Pyr PTS (periplasm), encoded by k141_848_192.
- Methanol [periplasm] ⇌ Methanol [cytosol]. Methanol reversible transport via diffusion (periplasm), spontaneous (no gene).
- ATP [cytosol] + H2O [cytosol] + D-Methionine [periplasm] → ADP [cytosol] + H+ [cytosol] + D-Methionine [cytosol] + Phosphate [cytosol]. D-methionine transport via ABC system (periplasm), encoded by (k141_711_253 and k141_711_254) or (k141_711_252 and k141_711_253 and k141_711_254).
- ATP [cytosol] + H2O [cytosol] + L-Methionine [periplasm] → ADP [cytosol] + H+ [cytosol] + L-Methionine [cytosol] + Phosphate [cytosol]. L-methionine transport via ABC system (periplasm), encoded by (k141_711_253 and k141_711_254) or (k141_512_168 and k141_512_81 and k141_512_83) or (k141_711_252 and k141_711_253 and k141_711_254).
- H+ [periplasm] + Magnesium [periplasm] → H+ [cytosol] + Magnesium [cytosol]. Magnesium transport in via proton symport (periplasm), encoded by k141_511_60.
- H+ [periplasm] + S-Methyl-L-methionine [periplasm] → H+ [cytosol] + S-Methyl-L-methionine [cytosol]. S-methylmethionine permease (periplasm), encoded by k141_625_67.
- ATP [cytosol] + H2O [cytosol] + 1,2-didodecanoyl-sn-glycerol 3-phosphate [cytosol] → ADP [cytosol] + H+ [cytosol] + 1,2-didodecanoyl-sn-glycerol 3-phosphate [periplasm] + Phosphate [cytosol]. Phosphatidate transport via ABC system (n-C12:0, periplasm), encoded by k141_340_8.
- ATP [cytosol] + H2O [cytosol] + 1,2-ditetradecanoyl-sn-glycerol 3-phosphate [cytosol] → ADP [cytosol] + H+ [cytosol] + 1,2-ditetradecanoyl-sn-glycerol 3-phosphate [periplasm] + Phosphate [cytosol]. Phosphatidate transport via ABC system (n-C14:0, periplasm), encoded by k141_340_8.
- ATP [cytosol] + H2O [cytosol] + 1,2-ditetradec-7-enoyl-sn-glycerol 3-phosphate [cytosol] → ADP [cytosol] + H+ [cytosol] + 1,2-ditetradec-7-enoyl-sn-glycerol 3-phosphate [periplasm] + Phosphate [cytosol]. Phosphatidate transport via ABC system (n-C14:1, periplasm), encoded by k141_340_8.
- ATP [cytosol] + H2O [cytosol] + 1,2-dihexadecanoyl-sn-glycerol 3-phosphate [cytosol] → ADP [cytosol] + H+ [cytosol] + 1,2-dihexadecanoyl-sn-glycerol 3-phosphate [periplasm] + Phosphate [cytosol]. Phosphatidate transport via ABC system (n-C16:0, periplasm), encoded by k141_340_8.
- ATP [cytosol] + H2O [cytosol] + 1,2-dihexadec-9-enoyl-sn-glycerol 3-phosphate [cytosol] → ADP [cytosol] + H+ [cytosol] + 1,2-dihexadec-9-enoyl-sn-glycerol 3-phosphate [periplasm] + Phosphate [cytosol]. Phosphatidate transport via ABC system (n-C16:1, periplasm), encoded by k141_340_8.
- ATP [cytosol] + H2O [cytosol] + 1,2-dioctadecanoyl-sn-glycerol 3-phosphate [cytosol] → ADP [cytosol] + H+ [cytosol] + 1,2-dioctadecanoyl-sn-glycerol 3-phosphate [periplasm] + Phosphate [cytosol]. Phosphatidate transport via ABC system (n-C18:0, periplasm), encoded by k141_340_8.
- ATP [cytosol] + H2O [cytosol] + 1,2-dioctadec-11-enoyl-sn-glycerol 3-phosphate [cytosol] → ADP [cytosol] + H+ [cytosol] + 1,2-dioctadec-11-enoyl-sn-glycerol 3-phosphate [periplasm] + Phosphate [cytosol]. Phosphatidate transport via ABC system (n-C18:1, periplasm), encoded by k141_340_8.
- ATP [cytosol] + H2O [cytosol] + Phosphatidylethanolamine (didodecanoyl, n-C12:0) [cytosol] → ADP [cytosol] + H+ [cytosol] + Phosphatidylethanolamine (didodecanoyl, n-C12:0) [periplasm] + Phosphate [cytosol]. Phosphatidylethanolamine transport via ABC system (n-C12:0, periplasm), encoded by k141_340_8.